EMBL GEMs Anaerosalibacter massiliensis: Nucleotide Salvage Pathway
Organism: Anaerosalibacter massiliensis
88 reactions and 47 genes.
The model file names no subsystems; reactions are grouped by the subsystem or pathway that their identifiers have in BiGG, VMH, KEGG or MetaCyc, so a group may be only a fragment of its pathway.

- AMP + ATP <-> 2 ADP in the cytosol. Adenylate kinase (EC 2.7.4.3), encoded by WP_042679526.1.
- AMP + GTP <-> ADP + GDP in the cytosol. Adentylate kinase (GTP) (EC 2.7.4.4), encoded by WP_042679526.1.
- ATP + H+ + H2O -> ITP + Ammonium in the cytosol. ATP amine hydrolysis (spontaneous) (EC 3.5.4.18), spontaneous (no gene).
- AMP + ITP <-> ADP + IDP in the cytosol. Adentylate kinase (ITP), encoded by WP_042679526.1.
- H2O + ITP -> H+ + IDP + Phosphate in the cytosol. Nucleoside-triphosphatase (ITP) (EC 3.6.1.5), encoded by WP_042682067.1.
- H2O + ITP -> H+ + IMP + Diphosphate in the cytosol. Nucleoside triphosphate pyrophosphorylase (itp) (EC 3.6.1.8), encoded by WP_042680702.1.
- H2O + IMP -> Inosine + Phosphate in the cytosol. 5'-nucleotidase (IMP) (EC 3.1.3.5), encoded by WP_042678923.1 or WP_050069906.1.
- Inosine + Phosphate <-> Hypoxanthine + Alpha-D-Ribose 1-phosphate in the cytosol. Purine-nucleoside phosphorylase (Inosine) (EC 2.4.2.15), encoded by WP_042681948.1.
- H2O + Hypoxanthine + Nicotinamide adenine dinucleotide -> H+ + Nicotinamide adenine dinucleotide - reduced + Xanthine in the cytosol. Hypoxanthine dehydrogenase (EC 1.17.1.4), encoded by WP_042679056.1 or WP_042679057.1 or WP_042683295.1 or (WP_042682896.1 and WP_042682897.1 and WP_042682898.1).
- Phosphate + Xanthosine <-> Alpha-D-Ribose 1-phosphate + Xanthine in the cytosol. Purine-nucleoside phosphorylase (Xanthosine) (EC 2.4.2.1), encoded by WP_042681948.1.
- Adenosine + Phosphate <-> Adenine + Alpha-D-Ribose 1-phosphate in the cytosol. Purine-nucleoside phosphorylase (Adenosine) (EC 2.4.2.1), encoded by WP_042681948.1.
- Adenine + H+ + H2O -> Hypoxanthine + Ammonium in the cytosol. Adenine deaminase (EC 3.5.4.2), encoded by WP_042679054.1 or WP_042683290.1.
- Hypoxanthine + 5-Phospho-alpha-D-ribose 1-diphosphate -> IMP + Diphosphate in the cytosol. Hypoxanthine phosphoribosyltransferase (Hypoxanthine) (EC 2.4.2.8), encoded by WP_042680717.1 or WP_042683273.1.
- Deoxyinosine + Phosphate <-> 2-Deoxy-D-ribose 1-phosphate + Hypoxanthine in the cytosol. Purine-nucleoside phosphorylase (Deoxyinosine) (EC 2.4.2.4), encoded by WP_042681948.1.
- Deoxyuridine + Phosphate <-> 2-Deoxy-D-ribose 1-phosphate + Uracil in the cytosol. Deoxyuridine phosphorylase (EC 2.4.2.4), encoded by WP_042681948.1 or WP_042682302.1.
- Deoxyadenosine + Phosphate <-> 2-Deoxy-D-ribose 1-phosphate + Adenine in the cytosol. Purine-nucleoside phosphorylase (Deoxyadenosine) (EC 2.4.2.1), encoded by WP_042681948.1.
- Deoxyguanosine + Phosphate <-> 2-Deoxy-D-ribose 1-phosphate + Guanine in the cytosol. Purine-nucleoside phosphorylase (Deoxyguanosine) (EC 2.4.2.4), encoded by WP_042681948.1.
- Phosphate + Thymidine <-> 2-Deoxy-D-ribose 1-phosphate + Thymine in the cytosol. Thymidine phosphorylase (EC 2.4.2.4), encoded by WP_042682302.1.
- Guanine + H+ + H2O -> Ammonium + Xanthine in the cytosol. Guanine deaminase (EC 3.5.4.3), encoded by WP_042682438.1.
- H2O + Nicotinamide adenine dinucleotide + Xanthine -> H+ + Nicotinamide adenine dinucleotide - reduced + Urate in the cytosol. Xanthine dehydrogenase (EC 1.17.1.4), encoded by WP_042679056.1 or WP_042679057.1 or WP_042683295.1 or (WP_042682896.1 and WP_042682897.1 and WP_042682898.1).
- 5-Phospho-alpha-D-ribose 1-diphosphate + Xanthine -> Diphosphate + Xanthosine 5'-phosphate in the cytosol. Xanthine phosphoribosyltransferase (EC 2.4.2.8), encoded by WP_042680205.1 or WP_042680685.1.
- H2O + Xanthosine 5'-phosphate -> Phosphate + Xanthosine in the cytosol. 5'-nucleotidase (XMP) (EC 3.1.3.5), encoded by WP_042678923.1 or WP_050069906.1.
- Guanine + 5-Phospho-alpha-D-ribose 1-diphosphate -> GMP + Diphosphate in the cytosol. Guanine phosphoribosyltransferase (EC 2.4.2.8), encoded by WP_042679743.1 or WP_042680717.1 or WP_042683273.1.
- ATP + GMP <-> ADP + GDP in the cytosol. Guanylate kinase (GMP:ATP) (EC 2.7.4.8), encoded by WP_042682086.1.
- GMP + H2O -> Guanosine + Phosphate in the cytosol. 5'-nucleotidase (GMP) (EC 3.1.3.5), encoded by WP_042678923.1 or WP_050069906.1.
- Guanosine + Phosphate <-> Guanine + Alpha-D-Ribose 1-phosphate in the cytosol. Purine-nucleoside phosphorylase (Guanosine) (EC 2.4.2.15), encoded by WP_042681948.1.
- Phosphate + Uridine <-> Alpha-D-Ribose 1-phosphate + Uracil in the cytosol. Pyrimidine-nucleoside phosphorylase (uracil) (EC 2.4.2.3), encoded by WP_042682302.1 or WP_050069856.1.
- 5,6-dihydrouracil + Nicotinamide adenine dinucleotide <-> H+ + Nicotinamide adenine dinucleotide - reduced + Uracil in the cytosol. Dihydrouracil dehydrogenase (NAD) (EC 1.3.1.1), encoded by WP_042681276.1 and WP_042681278.1.
- 5-Phospho-alpha-D-ribose 1-diphosphate + Uracil -> Diphosphate + UMP in the cytosol. Uracil phosphoribosyltransferase (EC 2.4.2.9), encoded by WP_042678754.1 or WP_042682096.1.
- H2O + UMP -> Phosphate + Uridine in the cytosol. 5'-nucleotidase (UMP) (EC 3.1.3.5), encoded by WP_042678923.1 or WP_050069906.1.
- ATP + Uridine -> ADP + H+ + UMP in the cytosol. Uridine kinase  ATPUridine (EC 2.7.1.48), encoded by WP_042681613.1 or WP_097668050.1.
- ATP + UMP <-> ADP + UDP in the cytosol. UMP kinase (EC 2.7.4.4), encoded by WP_042681771.1 or WP_042681908.1.
- GTP + Uridine -> GDP + H+ + UMP in the cytosol. Uridine kinase (GTP:Uridine) (EC 2.7.1.48), encoded by WP_042681613.1 or WP_097668050.1.
- Adenine + 5-Phospho-alpha-D-ribose 1-diphosphate -> AMP + Diphosphate in the cytosol. Adenine phosphoribosyltransferase (EC 2.4.2.8), encoded by WP_042679743.1.
- Cytosine + H+ + H2O -> Ammonium + Uracil in the cytosol. Cytosine deaminase (EC 3.5.4.1), encoded by WP_042679151.1.
- ATP + CMP <-> ADP + CDP in the cytosol. Cytidylate kinase (CMP) (EC 2.7.4.25), encoded by WP_042681908.1.
- CDP + Reduced thioredoxin -> DCDP + H2O + Oxidized thioredoxin in the cytosol. Ribonucleoside-diphosphate reductase (CDP) (EC 1.17.4.1), encoded by WP_042678849.1 or WP_042680256.1.
- ATP + DCMP <-> ADP + DCDP in the cytosol. Cytidylate kinase (dCMP) (EC 2.7.4.25), encoded by WP_042681908.1.
- CDP + Glutaredoxin (reduced) -> DCDP + Glutaredoxin (oxidized) + H2O in the cytosol. Ribonucleoside-diphosphate reductase (CDP) (glutaredoxin), no gene assigned.
- GTP + H+ + H2O -> Ammonium + XTP in the cytosol. GTP amine hydrolysis (spontaneous), spontaneous (no gene).
- H2O + XTP -> H+ + Diphosphate + Xanthosine 5'-phosphate in the cytosol. Nucleoside triphosphate pyrophosphorylase (xtp) (EC 3.6.1.66), encoded by WP_042680842.1.
- ATP + H+ + Nicotinate D-ribonucleotide <-> Deamino-NAD+ + Diphosphate in the cytosol. Nicotinate-nucleotide adenylyltransferase (EC 2.7.7.18), encoded by WP_097668028.1.
- CMP + H2O -> Cytidine + Phosphate in the cytosol. 5'-nucleotidase (CMP) (EC 3.1.3.91), encoded by WP_042678923.1 or WP_050069906.1.
- Cytidine + H+ + H2O -> Ammonium + Uridine in the cytosol. Cytidine deaminase (EC 3.5.4.5), encoded by WP_042678545.1.
- ATP + Cytidine -> ADP + CMP + H+ in the cytosol. ATP:cytidine 5'-phosphotransferase (EC 2.7.1.48), encoded by WP_042681613.1.
- Cytidine + GTP -> CMP + GDP + H+ in the cytosol. Cytidine kinase (GTP) (EC 2.7.1.48), encoded by WP_042681613.1 or WP_097668050.1.
- AMP + H2O -> Adenosine + Phosphate in the cytosol. 5'-nucleotidase (AMP) (EC 3.1.3.5), encoded by WP_042678923.1 or WP_050069906.1.
- Adenosine + H+ + H2O -> Inosine + Ammonium in the cytosol. Adenosine deaminase (EC 3.5.4.4), encoded by WP_042682806.1.
- Adenosine + ATP -> ADP + AMP + H+ in the cytosol. Adenosine kinase (EC 2.7.1.74), encoded by WP_042679526.1.
- GTP + H2O -> GDP + H+ + Phosphate in the cytosol. Nucleoside-triphosphatase (GTP) (EC 3.6.5.6), encoded by WP_042682067.1.
- CTP + H2O -> CDP + H+ + Phosphate in the cytosol. Nucleoside-triphosphatase (CTP) (EC 3.6.1.5), encoded by WP_042682067.1.
- GTP + H2O -> GMP + H+ + Diphosphate in the cytosol. Nucleoside triphosphate pyrophosphorylase (gtp) (EC 3.6.1.8), encoded by WP_042680702.1.
- CTP + H2O -> CMP + H+ + Diphosphate in the cytosol. Nucleoside triphosphate pyrophosphorylase (ctp) (EC 3.6.1.8), encoded by WP_042680702.1 or WP_081915127.1.
- ATP + H2O -> AMP + H+ + Diphosphate in the cytosol. Nucleoside triphosphate pyrophosphorylase (atp) (EC 3.6.1.8), encoded by WP_042680702.1.
- H+ + Phosphoenolpyruvate + UDP -> Pyruvate + UTP in the cytosol. Pyruvate kinase(2) (EC 2.7.1.40), no gene assigned.
- H2O + UTP -> H+ + Diphosphate + UMP in the cytosol. Nucleoside triphosphate pyrophosphorylase (utp) (EC 3.6.1.8), encoded by WP_042680702.1.
- Reduced thioredoxin + UTP -> DUTP + H2O + Oxidized thioredoxin in the cytosol. Ribonucleoside triphosphate reductase  UTP (EC 1.17.4.2), encoded by WP_042682702.1.
- DUTP + H2O -> DUMP + H+ + Diphosphate in the cytosol. DUTP diphosphatase (EC 3.6.1.23), encoded by WP_042681803.1 or WP_081915127.1.
- DUMP + H2O -> Deoxyuridine + Phosphate in the cytosol. 5'-nucleotidase (dUMP) (EC 3.1.3.89), encoded by WP_042678923.1 or WP_050069906.1.
- ATP + Deoxyuridine -> ADP + DUMP + H+ in the cytosol. Deoxyuridine kinase (ATP:Deoxyuridine) (EC 2.7.1.21), encoded by WP_042680066.1.
- DUMP + 5,10-Methylenetetrahydrofolate -> 7,8-Dihydrofolate + DTMP in the cytosol. Thymidylate synthase (EC 2.1.1.45), encoded by WP_042682391.1.
- ATP + DTMP <-> ADP + DTDP in the cytosol. DTMP kinase (EC 2.7.4.9), encoded by WP_042679006.1.
- ATP + DTDP <-> ADP + DTTP in the cytosol. Nucleoside-diphosphate kinase (ATP:dTDP) (EC 2.7.4.6), no gene assigned.
- DTTP + H2O -> DTMP + H+ + Diphosphate in the cytosol. Nucleoside triphosphate pyrophosphorylase (dttp) (EC 3.6.1.19), encoded by WP_042680702.1 or WP_081915127.1.
- DTMP + H2O -> Phosphate + Thymidine in the cytosol. 5'-nucleotidase (dTMP) (EC 3.1.3.89), encoded by WP_042678923.1 or WP_050069906.1.
- ATP + Thymidine -> ADP + DTMP + H+ in the cytosol. Thymidine kinase (ATP:thymidine) (EC 2.7.1.21), encoded by WP_042680066.1.
- ATP + DUMP <-> ADP + DUDP in the cytosol. Uridylate kinase (dUMP) (EC 2.7.4.9), encoded by WP_042679006.1 or WP_042681771.1 or WP_042681908.1.
- ADP + Reduced thioredoxin -> DADP + H2O + Oxidized thioredoxin in the cytosol. Ribonucleoside-diphosphate reductase (ADP) (EC 1.17.4.1), encoded by WP_042678849.1 or WP_042680256.1.
- ATP + DAMP <-> ADP + DADP in the cytosol. Deoxyadenylate kinase (EC 2.7.4.3), encoded by WP_042678470.1 or WP_042679526.1.
- GDP + Reduced thioredoxin -> DGDP + H2O + Oxidized thioredoxin in the cytosol. Ribonucleoside-diphosphate reductase (GDP) (EC 1.17.4.1), encoded by WP_042678849.1 or WP_042680256.1.
- ATP + DGMP <-> ADP + DGDP in the cytosol. Deoxyguanylate kinase (dGMP:ATP) (EC 2.7.4.8), encoded by WP_042682086.1.
- Reduced thioredoxin + UDP -> DUDP + H2O + Oxidized thioredoxin in the cytosol. Ribonucleoside-diphosphate reductase (UDP) (EC 1.17.4.1), encoded by WP_042678849.1 or WP_042680256.1.
- ATP + Reduced thioredoxin -> DATP + H2O + Oxidized thioredoxin in the cytosol. Ribonucleoside triphosphate reductase  ATP (EC 1.17.4.2), encoded by WP_042682702.1.
- DATP + H+ + H2O -> DITP + Ammonium in the cytosol. DATP amine hydrolysis (spontaneous), spontaneous (no gene).
- DITP + H2O -> DIMP + H+ + Diphosphate in the cytosol. Nucleoside triphosphate pyrophosphorylase (ditp) (EC 3.6.1.66), encoded by WP_042680702.1 or WP_042680842.1.
- DIMP + H2O -> Deoxyinosine + Phosphate in the cytosol. 5'-nucleotidase (dIMP), no gene assigned.
- DATP + H2O -> DAMP + H+ + Diphosphate in the cytosol. Nucleoside triphosphate pyrophosphorylase (datp) (EC 3.6.1.19), encoded by WP_042680702.1.
- DAMP + H2O -> Deoxyadenosine + Phosphate in the cytosol. 5'-nucleotidase (dAMP) (EC 3.1.3.89), encoded by WP_042678923.1 or WP_050069906.1.
- Deoxyadenosine + H+ + H2O -> Deoxyinosine + Ammonium in the cytosol. Deoxyadenosine deaminase (EC 3.5.4.4), encoded by WP_042682806.1.
- GTP + Reduced thioredoxin -> DGTP + H2O + Oxidized thioredoxin in the cytosol. Ribonucleoside triphosphate reductase  GTP (EC 1.17.4.2), encoded by WP_042682702.1.
- DGTP + H2O -> DGMP + H+ + Diphosphate in the cytosol. Nucleoside triphosphate pyrophosphorylase (dgtp) (EC 3.6.1.19), encoded by WP_042680702.1.
- DGMP + H2O -> Deoxyguanosine + Phosphate in the cytosol. 5'-nucleotidase (dGMP) (EC 3.1.3.89), encoded by WP_042678923.1 or WP_050069906.1.
- DGTP + H2O -> Deoxyguanosine + Inorganic triphosphate in the cytosol. Nucleoside triphosphate tripolyhydrolase (EC 3.1.5.1), encoded by WP_042678553.1.
- CTP + Reduced thioredoxin -> DCTP + H2O + Oxidized thioredoxin in the cytosol. Ribonucleoside triphosphate reductase  CTP (EC 1.17.4.2), encoded by WP_042682702.1.
- DCTP + H+ + H2O -> DUTP + Ammonium in the cytosol. DCTP deaminase (EC 3.5.4.13), encoded by WP_042680674.1.
- DCTP + H2O -> DCMP + H+ + Diphosphate in the cytosol. Nucleoside triphosphate pyrophosphorylase (dctp) (EC 3.6.1.65), encoded by WP_042680702.1 or WP_081915127.1.
- DCMP + H2O -> Deoxycytidine + Phosphate in the cytosol. 5'-nucleotidase (dCMP) (EC 3.1.3.89), encoded by WP_042678923.1 or WP_050069906.1.
- Deoxycytidine + H+ + H2O -> Deoxyuridine + Ammonium in the cytosol. Deoxycytidine deaminase (EC 3.5.4.5), encoded by WP_042678545.1.

Genes: WP_042682806.1, WP_042679054.1, WP_042683290.1, WP_042679526.1, WP_042679743.1, WP_042679151.1, WP_042678545.1, WP_042681613.1, WP_097668050.1, WP_042681908.1, WP_042678470.1, WP_042680674.1, WP_042682086.1, WP_042679006.1, WP_042681276.1, WP_042681278.1, WP_042680066.1, WP_042681948.1, WP_042682302.1, WP_042681803.1, WP_081915127.1, WP_042682438.1, WP_042680717.1, WP_042683273.1, WP_042679056.1, WP_042679057.1, WP_042683295.1, WP_042682896.1, WP_042682897.1, WP_042682898.1, WP_097668028.1, WP_042678923.1, WP_050069906.1, WP_042682067.1, WP_042680702.1, WP_042680842.1, WP_042678553.1, WP_050069856.1, WP_042678849.1, WP_042680256.1, WP_042682702.1, WP_042682391.1, WP_042681771.1, WP_042678754.1, WP_042682096.1, WP_042680205.1, WP_042680685.1